Cardiolipin Biosynthesis CL(i-12:0/a-13:0/i-20:0/i-17:0)[rac] (SMP0542296)

Organism: Bos taurus
Category: Metabolite Pathway / Metabolic
Propagated by homology from SMP0357323

Summary
Cardiolipin (CL) is an important component of the inner mitochondrial membrane where it constitutes about 20% of the total lipid composition. It is essential for the optimal function of numerous enzymes that are involved in mitochondrial energy metabolism (Wikipedia). Cardiolipin biosynthesis occurs mainly in the mitochondria, but there also exists an alternative synthesis route for CDP-diacylglycerol that takes place in the endoplasmic reticulum. This second route may supplement this pathway. All membrane-localized enzymes are coloured dark green in the image. First, dihydroxyacetone phosphate (or glycerone phosphate) from glycolysis is used by the cytosolic enzyme glycerol-3-phosphate dehydrogenase [NAD(+)] to synthesize sn-glycerol 3-phosphate. Second, the mitochondrial outer membrane enzyme glycerol-3-phosphate acyltransferase esterifies an acyl-group to the sn-1 position of sn-glycerol 3-phosphate to form 1-acyl-sn-glycerol 3-phosphate (lysophosphatidic acid or LPA). Third, the enzyme 1-acyl-sn-glycerol-3-phosphate acyltransferase converts LPA into phosphatidic acid (PA or 1,2-diacyl-sn-glycerol 3-phosphate) by esterifying an acyl-group to the sn-2 position of the glycerol backbone. PA is then transferred to the inner mitochondrial membrane to continue cardiolipin synthesis. Fourth, magnesium-dependent phosphatidate cytidylyltransferase catalyzes the conversion of PA into CDP-diacylglycerol. Fifth, CDP-diacylglycerol--glycerol-3-phosphate 3-phosphatidyltransferase synthesizes phosphatidylglycerophosphate (PGP). Sixth, phosphatidylglycerophosphatase and protein-tyrosine phosphatase dephosphorylates PGP to form phosphatidylglycerol (PG). Last, cardiolipin synthase catalyzes the synthesis of cardiolipin by transferring a phosphatidyl group from a second CDP-diacylglycerol to PG. It requires a divalent metal cation cofactor.

Proteins
Glycerol-3-phosphate dehydrogenase [NAD(+)], cytoplasmic (GPD1, Q5EA88); Glycerol-3-phosphate dehydrogenase [NAD(+)], cytoplasmic (GPD1, Q2HJE6); Phosphatidate cytidylyltransferase 2 (CDS2, A0JNC1); CDP-diacylglycerol--glycerol-3-phosphate 3-phosphatidyltransferase, mitochondrial (PGS1, Q2KJ28); Glycerol-3-phosphate acyltransferase; 1-Acyl-sn-glycerol-3-phosphate acyltransferase epsilon; Phosphatidylglycerophosphatase and protein-tyrosine phosphatase 1; Cardiolipin synthase

Genes in the diagram
GPAM, AGPAT4, PTPMT1, CRLS1

Metabolites
Anteisotridecanoyl-CoA; CDP-DG(i-12:0/a-13:0); CDP-DG(i-20:0/i-17:0); Coenzyme A; Cytidine monophosphate; Cytidine triphosphate; Dihydroxyacetone phosphate; Glycerol 3-phosphate; Hydrogen Ion; Isododecanoyl-CoA; LysoPA(i-12:0/0:0); NAD; NADH; PA(i-12:0/a-13:0); PG(16:0/16:0); PGP(i-12:0/a-13:0); Phosphate; Pyrophosphate; Water

Reactions among these elements
1. Dihydroxyacetone phosphate + NADH => Glycerol 3-phosphate + NAD; enzyme: Glycerol-3-phosphate dehydrogenase [NAD(+)], cytoplasmic (GPD1)
2. Isododecanoyl-CoA + Glycerol 3-phosphate => Coenzyme A + LysoPA(i-12:0/0:0); enzyme: Glycerol-3-phosphate acyltransferase
3. LysoPA(i-12:0/0:0) + Anteisotridecanoyl-CoA => PA(i-12:0/a-13:0) + Coenzyme A; enzyme: 1-Acyl-sn-glycerol-3-phosphate acyltransferase epsilon
4. Cytidine triphosphate + PA(i-12:0/a-13:0) => Pyrophosphate + CDP-DG(i-12:0/a-13:0); enzyme: Phosphatidate cytidylyltransferase 2
5. CDP-DG(i-12:0/a-13:0) + Glycerol 3-phosphate => PGP(i-12:0/a-13:0) + Cytidine monophosphate; enzyme: CDP-diacylglycerol--glycerol-3-phosphate 3-phosphatidyltransferase, mitochondrial

References
PMID 16305752, PMID 16276094, PMID 19393038